Ascorbate and aldarate metabolism - Lactococcus lactis subsp. lactis KF147
KEGG pathway llk00053
Organism: Lactococcus lactis subsp. lactis KF147 (Prokaryotes > Bacteria > Bacilli > Lactococcus)
Genes are placed on KEGG's reference pathway by orthology. The organism may not use every step.
Class: Metabolism > Carbohydrate metabolism

Reactions:
- Ascorbate => L-Ascorbate 6-phosphate. Protein N(pi)-phospho-L-histidine + Ascorbate <=> Protein histidine + L-Ascorbate 6-phosphate (R07671, EC 2.7.1.194). Catalysed by ascorbate PTS system EIIB component: LLKF_1781; ascorbate PTS system EIIC component: LLKF_1780.
- L-Ribulose 5-phosphate <=> D-Xylulose 5-phosphate (R05850, EC 5.1.3.4). Catalysed by L-ribulose-5-phosphate 4-epimerase: araD (LLKF_1617).
